SRR9274614.asm1 (Gibbons-Lab/2021_microbiome_course_data): Nucleotide Metabolism
Organism: an organism or community that the file does not name
12 reactions and 11 genes.
The model file names no subsystems; reactions are grouped by the subsystem or pathway that their identifiers have in BiGG, VMH, KEGG or MetaCyc, so a group may be only a fragment of its pathway.

reaction | equation | compartment | EC | gene rule | PMID
ADK2: Adenylate kinase (Inorganic triphosphate) | AMP + Inorganic triphosphate <-> ADP + Diphosphate | cytosol | 2.7.4.3 | k141_133_360 | -
ADK2_1: Adenylate kinase (Inorganic triphosphate) | AMP + Inorganic triphosphate <-> ADP + Diphosphate | cytosol | - | k141_133_360 | -
AIRC4: NCAIR synthetase and NCAIR mutase | 5-amino-1-(5-phospho-D-ribosyl)imidazole + ATP + Bicarbonate -> 5-amino-1-(5-phospho-D-ribosyl)imidazole-4-carboxylate + ADP + H+ + Phosphate | cytosol | - | k141_133_538 and k141_133_539 | -
ASPCT_2: Aspartate carbamoyltransferase | L-Aspartate + Carbamoyl phosphate -> N-Carbamoyl-L-aspartate + H+ + Phosphate | cytosol | - | k141_111_54 | -
CMPDAi: CMP deaminase | CMP + H2O + H+ -> Ammonium + UMP | cytosol | 3.5.4.12 | k141_133_437 | -
CTPS1: CTP synthase  NH3 | ATP + Ammonium + UTP -> ADP + CTP + 2 H+ + Phosphate | cytosol | 6.3.4.2 | k141_111_107 | -
DHORD6: Dihydoorotic acid dehydrogenase NAD | (S)-Dihydroorotate + NAD+ -> H+ + NADH + Orotate | cytosol | - | k141_111_49 | -
GLUTRS_3: Glutamyl-tRNA synthetase | ATP + L-Glutamate + TRNA (Glu) -> AMP + L-Glutamyl-tRNA(Glu) + Diphosphate | cytosol | - | k141_133_189 | -
MCSNAH: 5-Methylcytosine aminohydrolase | 5-Methylcytosine + H2O + H+ -> Ammonium + Thymine | cytosol | 3.5.4.1 | k141_50_9 | -
NADKd: NAD kinase dTTP | DTTP + NAD+ <-> DTDP + NADP+ + H+ | cytosol | - | k141_90_43 | -
PUNP5_1: Purine-nucleoside phosphorylase (Inosine) | Inosine + Phosphate <-> Hypoxanthine + Alpha-D-Ribose 1-phosphate | cytosol | - | - | -
UUPP: ITP cytidine 5'-phosphotransferase | Cytidine + ITP -> CMP + IDP + H+ | cytosol | - | k141_29_66 | -

Genes: k141_133_360, k141_133_538, k141_133_539, k141_111_54, k141_133_437, k141_111_107, k141_111_49, k141_133_189, k141_50_9, k141_90_43, k141_29_66